A KEGG organism pathway
Organism: Cupriavidus sp. USMAA2-4 (Prokaryotes > Bacteria > Betaproteobacteria > Cupriavidus)
The steps and any description are KEGG's general ones. This genome's genes are matched to them by orthology.

[Reaction sequence 1]
1) Acetyl-CoA <=> Acetyl phosphate. Acetyl-CoA + Orthophosphate <=> CoA + Acetyl phosphate (R00230, EC 2.3.1.8). Catalysed by phosphate acetyltransferase: BKK79_07145, BKK79_21820.
2) Acetyl phosphate <=> Acetate. ATP + Acetate <=> ADP + Acetyl phosphate (R00315, EC 2.7.2.1). Catalysed by acetate kinase: BKK79_07150.

[Further reactions]
- Sulfoacetaldehyde => Acetyl phosphate + Sulfite. Sulfoacetaldehyde + Orthophosphate <=> Acetyl phosphate + Sulfite (R05651, EC 2.3.3.15). Catalysed by sulfoacetaldehyde acetyltransferase: BKK79_21815.
- L-Glutamate => 2-Oxoglutarate. L-Glutamate + NAD+ + H2O <=> 2-Oxoglutarate + Ammonia + NADH + H+ (R00243, EC 1.4.1.2). Catalysed by glutamate dehydrogenase: BKK79_19065.
- Taurine => Sulfoacetaldehyde. Taurine + H2O + 2 Ferricytochrome c <=> Sulfoacetaldehyde + Ammonia + 2 Ferrocytochrome c + 2 H+ (R01685, EC 1.4.2.-). Catalysed by taurine dehydrogenase small subunit: BKK79_21905; taurine dehydrogenase large subunit: BKK79_21910.
- Taurine => 5-L-Glutamyl-taurine. (5-L-Glutamyl)-peptide + Taurine <=> Peptide + 5-L-Glutamyl-taurine (R01687, EC 2.3.2.2). Catalysed by gamma-glutamyltranspeptidase / glutathione hydrolase: BKK79_04580, BKK79_16485, BKK79_29565, BKK79_30715.

Name of this pathway: Taurine and hypotaurine metabolism - Cupriavidus sp. USMAA2-4
KEGG pathway cuu00430
Class: Metabolism > Metabolism of other amino acids

[Modules complete in this genome]
- Phosphate acetyltransferase-acetate kinase pathway, acetyl-CoA => acetate (M00579)
